# Proteasome - Pyrococcus sp. NA2
KEGG pathway pyn03050
Organism: Pyrococcus sp. NA2 (Prokaryotes > Archaea > Methanobacteriota > Pyrococcus)
The steps and any description are KEGG's general ones. This genome's genes are matched to them by orthology.
Class: Genetic Information Processing > Folding, sorting and degradation

The proteasome is a protein-destroying apparatus involved in many essential cellular functions, such as regulation of cell cycle, cell differentiation, signal transduction pathways, antigen processing for appropriate immune responses, stress signaling, inflammatory responses, and apoptosis. It is capable of degrading a variety of cellular proteins in a rapid and timely fashion and most substrate proteins are modified by ubiquitin before their degradation by the proteasome. The proteasome is a large protein complex consisting of a proteolytic core called the 20S particle and ancillary factors that regulate its activity in various ways. The most common form is the 26S proteasome containing one 20S core particle and two 19S regulatory particles that enable the proteasome to degrade ubiquitinated proteins by an ATP-dependent mechanism. Another form is the immunoproteasome containing two 11S regulatory particles, PA28 alpha and PA28 beta, which are induced by interferon gamma under the conditions of intensified immune response. Other regulatory particles include PA28 gamma and PA200. Although PA28 gamma also belongs to a family of activators of the 20S proteasome, it is localized within the nucleus and forms a homoheptamer. PA28 gamma has been implicated in the regulation of cell cycle progression and apoptosis. PA200 has been identified as a large nuclear protein that stimulates proteasomal hydrolysis of peptides.

## Genes
PNA2_0718: proteasome-activating nucleotidase [K03420]
PNA2_0139: proteasome subunit alpha [K03432; EC 3.4.25.1]
PNA2_0764: proteasome, subunit beta [K03433; EC 3.4.25.1]
PNA2_1980: proteasome beta subunit precursor [K03433; EC 3.4.25.1]
